Thiamine metabolism in Paenibacillus sp. IHB B 3084
Subsystem of 867076.0 (lanl/friendlyNets), a genome-scale metabolic model of Paenibacillus sp. IHB B 3084. It holds 9 reactions and 10 genes.
The model file names no subsystems; reactions are grouped by the subsystem or pathway that their identifiers have in BiGG, VMH, KEGG or MetaCyc, so a group may be only a fragment of its pathway.

reaction | equation | compartment | EC | gene rule | PMID
ATP:4-amino-5-hydroxymethyl-2-methylpyrimidine 5-phosphotransferase | Toxopyrimidine + ATP -> 4-Amino-5-phosphomethyl-2-methylpyrimidine + ADP + H+ | cytosol | 2.7.1.49 | WP_134913948.1 | -
ATP:4-amino-2-methyl-5-phosphomethylpyrimidine phosphotransferase | ATP + H+ + 4-Amino-5-phosphomethyl-2-methylpyrimidine -> ADP + 4-Amino-2-methyl-5-diphosphomethylpyrimidine | cytosol | 2.7.4.7 | WP_134913948.1 | -
2-methyl-4-amino-5-hydroxymethylpyrimidine-diphosphate:4-methyl-5-(2-phosphoethyl)-thiazole 2-methyl-4-aminopyridine-5-methenyltransferase | 4-Methyl-5--2-phosphoethyl-thiazole + 4-Amino-2-methyl-5-diphosphomethylpyrimidine -> Thiamine phosphate + PPi | cytosol | 2.5.1.3 | WP_223264416.1 or WP_134913950.1 | -
thiamine-phosphate diphosphorylase | 2-(2-Carboxy-4-methylthiazol-5-yl)ethyl phosphate + 2 H+ + 4-Amino-2-methyl-5-diphosphomethylpyrimidine -> CO2 + PPi + Thiamine phosphate | cytosol | 2.5.1.3 | WP_223264416.1 or WP_134913950.1 | -
thiC (gene name) | S-Adenosyl-L-methionine + AIR <-> CO + Formate + L-Methionine + H+ + 4-Amino-5-phosphomethyl-2-methylpyrimidine + 5'-Deoxyadenosine | cytosol | 4.1.99.17 | WP_223264256.1 | -
ATP:thiamine diphosphotransferase | Thiamin + ATP -> AMP + TPP + H+ | cytosol | 2.7.6.2 | WP_134914784.1 | -
1-Deoxy-D-xylulose-5-phosphate pyruvate-lyase (carboxylating) | Pyruvate + H+ + Glyceraldehyde3-phosphate -> CO2 + 1-deoxy-D-xylulose5-phosphate | cytosol | 2.2.1.7 | WP_257721150.1 or WP_257721132.1 | -
ATP:4-methyl-5-(2-hydroxyethyl)-thiazole 2-phosphotransferase | 4-Methyl-5--2-hydroxyethyl-thiazole + ATP -> ADP + H+ + 4-Methyl-5--2-phosphoethyl-thiazole | cytosol | 2.7.1.50 | WP_134914039.1 | -
glycine oxidase | O2 + Glycine -> Iminoglycine + H2O2 | cytosol | 1.4.3.19 | WP_237171668.1 or WP_237171669.1 | -